TCA cycle VII (acetate-producers) in an organism or community that the file does not name
Subsystem of ccme_p (ZOROLOLO/Chroococcidiopsis_GEM), a genome-scale metabolic model of an organism or community that the file does not name. It holds 27 reactions and 7 genes.

1. (S)-Malate:oxygen oxidoreductase (rxn00264_c0), EC 1.1.5.4
   O2 + L-Malate -> H2O2 + Oxaloacetate  (cytosol)

2. acetyl-CoA:oxaloacetate C-acetyltransferase (thioester-hydrolysing) (rxn00256_c0), EC 2.3.3.3, 2.3.3.16, 2.3.3.1
   H2O + Acetyl-CoA + Oxaloacetate -> H+ + CoA + Citrate  (cytosol)
   Genes: NZ_CP083761_1_1704

3. citrate hydroxymutase (rxn00973_c0), EC 4.2.1.3
   Citrate <-> Isocitrate  (cytosol)
   Genes: NZ_CP083761_1_2860 or NZ_CP083761_1_706

4. Isocitrate:NADP+ oxidoreductase (decarboxylating) (rxn00198_c0), EC 1.1.1.42
   NADP + Isocitrate -> CO2 + NADPH + 2-Oxoglutarate  (cytosol)
   Genes: NZ_CP083761_1_91

5. Isocitrate:NADP+ oxidoreductase (decarboxylating) (rxn01387_c0), EC 1.1.1.42
   NADP + Isocitrate <-> H+ + NADPH + Oxalosuccinate  (cytosol)
   Genes: NZ_CP083761_1_91

6. oxalosuccinate carboxy-lyase (2-oxoglutarate-forming) (rxn00199_c0), EC 1.1.1.42
   H+ + Oxalosuccinate -> CO2 + 2-Oxoglutarate  (cytosol)
   Genes: NZ_CP083761_1_91

7. Isocitrate:NADP+ oxidoreductase (rxn15278_c0), EC 1.1.1.42
   NADP + D-threo-Isocitric acid <-> H+ + NADPH + Oxalosuccinate  (cytosol)
   Genes: NZ_CP083761_1_91

8. Isocitrate:NADP+ oxidoreductase (rxn15279_c0), EC 1.1.1.42
   NADP + D-erythro-Isocitric acid <-> H+ + NADPH + Oxalosuccinate  (cytosol)
   Genes: NZ_CP083761_1_91

9. isocitrate hydro-lyase (cis-aconitate-forming) (rxn01388_c0), EC 4.2.1.3
   Isocitrate <-> H2O + cis-Aconitate  (cytosol)
   Genes: NZ_CP083761_1_2860 or NZ_CP083761_1_706

10. citrate hydro-lyase (cis-aconitate-forming) (rxn00974_c0), EC 4.2.1.3
   Citrate <-> H2O + cis-Aconitate  (cytosol)
   Genes: NZ_CP083761_1_2860 or NZ_CP083761_1_706

11. isocitrate hydro-lyase (cis-aconitate-forming) (rxn15280_c0), EC 4.2.1.3
   D-threo-Isocitric acid <-> H2O + cis-Aconitate  (cytosol)
   Genes: NZ_CP083761_1_2860 or NZ_CP083761_1_706

12. isocitrate hydro-lyase (cis-aconitate-forming) (rxn15281_c0), EC 4.2.1.3
   D-erythro-Isocitric acid <-> H2O + cis-Aconitate  (cytosol)
   Genes: NZ_CP083761_1_2860 or NZ_CP083761_1_706

13. citrate hydroxymutase (rxn15171_c0), EC 4.2.1.3
   Citrate <-> D-threo-Isocitric acid  (cytosol)
   Genes: NZ_CP083761_1_2860 or NZ_CP083761_1_706

14. Isocitrate:NADP+ oxidoreductase (decarboxylating) (rxn15022_c0), EC 1.1.1.42
   NADP + D-threo-Isocitric acid -> CO2 + NADPH + 2-Oxoglutarate  (cytosol)
   Genes: NZ_CP083761_1_91

15. citrate hydroxymutase (rxn15172_c0), EC 4.2.1.3
   Citrate <-> D-erythro-Isocitric acid  (cytosol)
   Genes: NZ_CP083761_1_2860 or NZ_CP083761_1_706

16. Isocitrate:NADP+ oxidoreductase (decarboxylating) (rxn15023_c0), EC 1.1.1.42
   NADP + D-erythro-Isocitric acid -> CO2 + NADPH + 2-Oxoglutarate  (cytosol)
   Genes: NZ_CP083761_1_91

17. (S)-malate hydro-lyase (fumarate-forming) (rxn00799_c0), EC 4.2.1.2
   L-Malate <-> H2O + Fumarate  (cytosol)
   Genes: NZ_CP083761_1_5305

18. fumarate reductase (rxn08527_c0), EC 1.3.5.1
   Fumarate + Menaquinol 8 -> Succinate + Menaquinone 8  (cytosol)
   Genes: NZ_CP083761_1_1651 or NZ_CP083761_1_4861

19. fumarate reductase complex (i.e. FRD, involved in anaerobic respiration, repressed in aerobic respiration) (rxn09272_c0), EC 1.3.5.1
   Succinate + Ubiquinone-8 -> Fumarate + Ubiquinol-8  (cytosol)
   Genes: NZ_CP083761_1_1651 or NZ_CP083761_1_4861

20. fumarate reductase (rxn08528_c0), EC 1.3.5.1
   Fumarate + 2-Demethylmenaquinol 8 -> Succinate + 2-Demethylmenaquinone 8  (cytosol)
   Genes: NZ_CP083761_1_1651 or NZ_CP083761_1_4861

21. Succinic dehydrogenase (rxn09417_c0), EC 1.3.5.1
   Succinate + Ubiquinone-6 -> Fumarate + Ubiquinol-6  (cytosol)
   Genes: NZ_CP083761_1_1651 or NZ_CP083761_1_4861

22. fumarate reductase (rxn10619_c0), EC 1.3.5.1
   Fumarate + Menaquinol6 -> Succinate + Menaquinone6  (cytosol)
   Genes: NZ_CP083761_1_1651 or NZ_CP083761_1_4861

23. succinate dehydrogenase (menaquinol 7:0 proton) (rxn13706_c0), EC 1.3.5.1
   Fumarate [cytosol] + mql7 [extracellular space] <-> Succinate [cytosol] + Menaquinone 7 [extracellular space]
   Genes: NZ_CP083761_1_1651 or NZ_CP083761_1_4861

24. MDH4 (rxn10985_c0), EC 1.1.5.4
   L-Malate + Menaquinone6 -> Oxaloacetate + Menaquinol6  (cytosol)

25. succinate dehydrogenase (methylmenaquinol 7: 0proton) (rxn13707_c0), EC 1.3.5.1
   Fumarate [cytosol] + methymenaquinol 7 [extracellular space] -> Succinate [cytosol] + methylmenaquinone 7 [extracellular space]
   Genes: NZ_CP083761_1_1651 or NZ_CP083761_1_4861

26. Malate dehydrogenase (menaquinone 8 as acceptor) (rxn08901_c0), EC 1.1.5.4
   L-Malate + Menaquinone 8 -> Oxaloacetate + Menaquinol 8  (cytosol)

27. FAD-dependent malate dehydrogenase (rxn08900_c0), EC 1.1.5.4
   L-Malate + Ubiquinone-8 -> Oxaloacetate + Ubiquinol-8  (cytosol)